# Cardiolipin Biosynthesis CL(i-15:0/19:0/i-20:0/24:0) (SMP0711054)

Organism: Rattus norvegicus
Category: Metabolite Pathway / Metabolic
Propagated by homology from SMP0245833

## Description
Cardiolipin (CL) is an important component of the inner mitochondrial membrane where it constitutes about 20% of the total lipid composition. It is essential for the optimal function of numerous enzymes that are involved in mitochondrial energy metabolism (Wikipedia). Cardiolipin biosynthesis occurs mainly in the mitochondria, but there also exists an alternative synthesis route for CDP-diacylglycerol that takes place in the endoplasmic reticulum. This second route may supplement this pathway. All membrane-localized enzymes are coloured dark green in the image. First, dihydroxyacetone phosphate (or glycerone phosphate) from glycolysis is used by the cytosolic enzyme glycerol-3-phosphate dehydrogenase [NAD(+)] to synthesize sn-glycerol 3-phosphate. Second, the mitochondrial outer membrane enzyme glycerol-3-phosphate acyltransferase esterifies an acyl-group to the sn-1 position of sn-glycerol 3-phosphate to form 1-acyl-sn-glycerol 3-phosphate (lysophosphatidic acid or LPA). Third, the enzyme 1-acyl-sn-glycerol-3-phosphate acyltransferase converts LPA into phosphatidic acid (PA or 1,2-diacyl-sn-glycerol 3-phosphate) by esterifying an acyl-group to the sn-2 position of the glycerol backbone. PA is then transferred to the inner mitochondrial membrane to continue cardiolipin synthesis. Fourth, magnesium-dependent phosphatidate cytidylyltransferase catalyzes the conversion of PA into CDP-diacylglycerol. Fifth, CDP-diacylglycerol--glycerol-3-phosphate 3-phosphatidyltransferase synthesizes phosphatidylglycerophosphate (PGP). Sixth, phosphatidylglycerophosphatase and protein-tyrosine phosphatase dephosphorylates PGP to form phosphatidylglycerol (PG). Last, cardiolipin synthase catalyzes the synthesis of cardiolipin by transferring a phosphatidyl group from a second CDP-diacylglycerol to PG. It requires a divalent metal cation cofactor.

## References
PMID 15057822, PMID 22673903, PMID 15489334, PMID 15632090